Lactobacillus salivarius strain KLA006 (Tjmoutinho/Lactobacillus): Primary bile acid biosynthesis
Organism: Ligilactobacillus salivarius
8 reactions and 4 genes.
The model file names no subsystems; reactions are grouped by the subsystem or pathway that their identifiers have in BiGG, VMH, KEGG or MetaCyc, so a group may be only a fragment of its pathway.

reaction | equation | compartment | EC | gene rule | PMID
rxn02796_c: chenodeoxycholoyltaurine amidohydrolase | H2O + Taurochenodeoxycholate ⇌ Taurine + Chenodiol | cytosol | 3.5.1.24, 3.5.1.74 | 1624__SBML_DOTWSBML_DOT__peg_._1643 or 1624__SBML_DOTWSBML_DOT__peg_._699 | -
rxn02015_c: Taurocholate amidohydrolase | H2O + Taurocholate ⇌ Taurine + Cholate | cytosol | 3.5.1.24 | 1624__SBML_DOTWSBML_DOT__peg_._1643 or 1624__SBML_DOTWSBML_DOT__peg_._699 | -
rxn04068_c: Glycocholate amidohydrolase | H2O + Glycocholate ⇌ Glycine + Cholate | cytosol | 3.5.1.24 | 1624__SBML_DOTWSBML_DOT__peg_._1643 or 1624__SBML_DOTWSBML_DOT__peg_._699 | -
rxn02795_c: Glycochenodeoxycholate amidohydrolase | H2O + Glycochenodeoxycholate ⇌ Glycine + Chenodiol | cytosol | 3.5.1.24 | 1624__SBML_DOTWSBML_DOT__peg_._1643 or 1624__SBML_DOTWSBML_DOT__peg_._699 | -
rxn02639_c: 3alpha,7alpha,12alpha-trihydroxy-5beta-cholanoyl-CoA:propanoyl-CoA C-acyltransferase | Propionyl-CoA + Choloyl-CoA ⇌ CoA + 3alpha,7alpha,12alpha-Trihydroxy-5beta-24-oxocholestanoyl-CoA | cytosol | 2.3.1.176 | 1624__SBML_DOTWSBML_DOT__peg_._1646 | -
rxn03289_c: 3alpha,7alpha,12alpha,24-tetrahydroxy-5beta-cholestanoyl-CoA:NAD+ oxidoreductase | NAD + 3alpha,7alpha,12alpha,24-Tetrahydroxy-5beta-cholestanoyl-CoA ⇌ NADH + H+ + 3alpha,7alpha,12alpha-Trihydroxy-5beta-24-oxocholestanoyl-CoA | cytosol | 1.1.1.35 | 1624__SBML_DOTWSBML_DOT__peg_._1156 | -
rxn03287_c: 3alpha,7alpha,24-trihydroxy-5beta-cholestanoyl-CoA:NAD+ oxidoreductase | NAD + 3alpha,7alpha,24-Trihydroxy-5beta-cholestanoyl-CoA ⇌ NADH + H+ + 3alpha,7alpha-Dihydroxy-5beta-24-oxocholestanoyl-CoA | cytosol | 1.1.1.35 | 1624__SBML_DOTWSBML_DOT__peg_._1156 | -
rxn14138_c: Propanoyl-CoA:acetyl-CoA C-acyltransferase | Propionyl-CoA + Chenodeoxycholoyl-CoA ⇌ CoA + 3alpha,7alpha-Dihydroxy-5beta-24-oxocholestanoyl-CoA | cytosol | 2.3.1.176 | 1624__SBML_DOTWSBML_DOT__peg_._1646 | -

Genes: 1624__SBML_DOTWSBML_DOT__peg_._1643, 1624__SBML_DOTWSBML_DOT__peg_._699, 1624__SBML_DOTWSBML_DOT__peg_._1646, 1624__SBML_DOTWSBML_DOT__peg_._1156